L-carnitine degradation I in an organism or community that the file does not name
Subsystem of output_orthofinder_from_ec042 (PaulineGHG/aucomana), a genome-scale metabolic model of an organism or community that the file does not name. It holds 4 reactions and 4 genes.

1. probable crotonobetaine/carnitine-CoA ligase (LCARNCOALIG-RXN)
   CoA + L-carnitine + ATP => (R)-carnitinyl-CoA + AMP + diphosphate  (cytosol)
   Genes: EcHS_A0041

2. carnitinyl-CoA dehydratase (CARNDETRU-RXN)
   (R)-carnitinyl-CoA <=> H2O + crotonobetainyl-CoA  (cytosol)
   Genes: EcHS_A0040

3. crotonobetainyl-CoA dehydrogenase (CROBETREDUCT-RXN)
   crotonobetainyl-CoA + a reduced electron-transfer flavoprotein => γ-butyrobetainyl-CoA + an oxidized electron-transfer flavoprotein + H+  (cytosol)
   Genes: EcHS_A0043

4. crotonobetainyl-CoA:carnitine CoA-transferase (RXN0-3601)
   γ-butyrobetainyl-CoA + L-carnitine => γ-butyrobetaine + (R)-carnitinyl-CoA  (cytosol)
   Genes: EcHS_A0042

Genes: EcHS_A0040, EcHS_A0043, EcHS_A0041, EcHS_A0042